Path2Models BMID000000142032: Glycerolipid metabolism
Organism: Rhodobacter sphaeroides (strain ATCC 17025 / ATH 2.4.3)
9 reactions and 15 genes.
The model assigns no subsystems; reactions are grouped by the KEGG pathway of their KEGG reaction, so a group may be only a fragment of its pathway. Arrows are two-way because the pipeline did not curate directions.

- H2O + UDP-alpha-D-6-sulfoquinovose ⇌ UDP-D-glucose(2-) + HSO(3)(-) in the intracellular. UDP-6-sulfo-6-deoxyglucose sulfohydrolase (EC 3.13.1.1), encoded by Rsph17025_1954. KEGG R05775.
- a 1,2-diacylglycerol-3-phosphate + CoA ⇌ 1-acyl-sn-glycerol 3-phosphate + acyl-CoA in the intracellular. acyl-CoA:1-acyl-sn-glycerol-3-phosphate 2-O-acyltransferase (EC 2.3.1.51), encoded by Rsph17025_2453 or Rsph17025_3808 or MetaCyc_GHE1_3780_MONOMER. KEGG R02241.
- CoA + 1-acyl-sn-glycerol 3-phosphate ⇌ acyl-CoA + sn-glycerol 3-phosphate(2-) in the intracellular. acyl-CoA:sn-glycerol-3-phosphate 1-O-acyltransferase (EC 2.3.1.15), encoded by Rsph17025_0221 or Rsph17025_1911 or MetaCyc_GHE1_3238_MONOMER. KEGG R00851.
- H(+) + sn-glycerol 3-phosphate(2-) + ADP ⇌ ATP + alditol in the intracellular. ATP:glycerol 3-phosphotransferase (EC 2.7.1.30), encoded by Rsph17025_1200 or MetaCyc_GHE1_2528_MONOMER. KEGG R00847.
- H2O + sn-glycerol 3-phosphate(2-) ⇌ alditol + phosphate in the intracellular. sn-glycerol-3-phosphate phosphohydrolase (EC 3.1.3.21), encoded by Rsph17025_1200. KEGG R00841.
- H2O + a monoacylglycerol ⇌ H(+) + fatty acid anion + alditol in the intracellular. 1-acylglycerol acylhydrolase (EC 3.1.1.23, 3.1.1.79), no gene assigned. KEGG R01351, R07293.
- H2O + a triacylglycerol ⇌ H(+) + 1,2-diacyl-sn-glycerol + fatty acid anion in the intracellular. triacylglycerol acylhydrolase (EC 3.1.1.3, 3.1.1.34, 3.1.1.79), encoded by MetaCyc_GHE1_2978_MONOMER or MetaCyc_GHE1_4069_MONOMER. KEGG R01369, R02250.
- H(+) + a 1,2-diacylglycerol-3-phosphate + ADP ⇌ ATP + 1,2-diacyl-sn-glycerol in the intracellular. ATP:1,2-diacylglycerol 3-phosphotransferase (EC 2.7.1.107), encoded by MetaCyc_GHE1_2286_MONOMER. KEGG R02240.
- H2O + D-glyceraldehyde + NAD(+) ⇌ 2 H(+) + NADH(2-) + D-glycerate in the intracellular. D-Glyceraldehyde:NAD+ oxidoreductase (EC 1.2.1.3), encoded by Rsph17025_2725 or Rsph17025_2910 or Rsph17025_3348. KEGG R01752.

Genes: Rsph17025_1954, Rsph17025_2453, Rsph17025_3808, MetaCyc_GHE1_3780_MONOMER, Rsph17025_0221, Rsph17025_1911, MetaCyc_GHE1_3238_MONOMER, Rsph17025_1200, MetaCyc_GHE1_2528_MONOMER, Rsph17025_2725, Rsph17025_2910, Rsph17025_3348, MetaCyc_GHE1_2286_MONOMER, MetaCyc_GHE1_2978_MONOMER, MetaCyc_GHE1_4069_MONOMER